# Two-component system - Bifidobacterium breve 12L
KEGG pathway bbre02020
Organism: Bifidobacterium breve 12L (Prokaryotes > Bacteria > Actinomycetota > Bifidobacterium)
Projected from a reference pathway through KEGG orthologs, so not all of it need apply to this organism.
Class: Environmental Information Processing > Signal transduction

Two-component signal transduction systems enable bacteria to sense, respond, and adapt to changes in their environment or in their intracellular state. Each two-component system consists of a sensor protein-histidine kinase (HK) and a response regulator (RR). In the prototypical two-component pathway, the sensor HK phosphorylates its own conserved His residue in response to a signal(s) in the environment. Subsequently, the phosphoryl group of HK is transferred onto a specific Asp residue on the RR. The activated RR can then effect changes in cellular physiology, often by regulating gene expression. Two-component pathways thus often enable cells to sense and respond to stimuli by inducing changes in transcription.

## Interactions and regulation (reference wiring, genes placed by orthology)
Orthophosphate is linked to B12L_1623 [senX3]/B12L_1500 [senX3] (relation type not given).
B12L_1623 [senX3]/B12L_1500 [senX3] activates B12L_1622 [regX3] by phosphorylation.
B12L_1622 [regX3] induces expression of pstS and B12L_1623 [senX3]/B12L_1500 [senX3].
B12L_0205 [glnD] activates B12L_0204 [glnB].

## Genes
B12L_1623: histidine kinase sensor of two-component system [K07768; EC 2.7.13.3]
B12L_1500: Sensor-like histidine kinase senX3 [K07768; EC 2.7.13.3]
B12L_1622: Two-component response regulator PhoP [K07776]
pstS (B12L_1621): Phosphate-binding protein [K02040]
B12L_0083: trypsin-like serine protease [K08372; EC 3.4.21.-]
dnaA (B12L_0001): Chromosomal replication initiator protein DnaA [K02313]
B12L_0125: Hypothetical protein similar to type II/IV secretion system protein TadA [K02283; EC 7.4.2.8]
B12L_0126: putative membrane spanning protein, TadB-like protein [K12510]
B12L_0205: [protein-PII] uridylyltransferase [K00990; EC 2.7.7.59]
B12L_0204: Nitrogen regulatory protein P-II [K04751]
glnA (B12L_1224): Glutamine synthetase [K01915; EC 6.3.1.2]
glnA (B12L_0588): Glutamine synthetase [K01915; EC 6.3.1.2]
B12L_0405: Transcription regulator, crp family [K10914]
B12L_1490: Protein tyrosine phosphatase [K25307; EC 3.1.3.48]
B12L_0367: Protein tyrosine phosphatase [K25307; EC 3.1.3.48]
